One subsystem of C_beijerinckii_13821 (DriesClose/Validation-PaRMMoSaHN), a genome-scale metabolic model of an organism or community that the file does not name: 6 reactions and 1 gene.

reaction | equation | compartment | EC | gene rule | PMID
ATP:NAD+ 2'-phosphotransferase | ATP + NAD → H+ + ADP + NADP | cytosol | 2.7.1.23 | EGBHEG_22080 | -
NAD kinase (GTP) | NAD + GTP → H+ + NADP + GDP | cytosol | 2.7.1.23 | EGBHEG_22080 | -
NAD kinase (dATP) | NAD + dATP → H+ + NADP + dADP | cytosol | 2.7.1.23 | EGBHEG_22080 | -
NAD kinase (dGTP) | NAD + dGTP → H+ + NADP + dGDP | cytosol | 2.7.1.23 | EGBHEG_22080 | -
NAD kinase (dCTP) | NAD + dCTP → H+ + NADP + dCDP | cytosol | 2.7.1.23 | EGBHEG_22080 | -
NAD kinase (dTTP) | NAD + TTP → H+ + NADP + dTDP | cytosol | 2.7.1.23 | EGBHEG_22080 | -

Subsystem: NAD phosphorylation and transhydrogenation